Cardiolipin Biosynthesis CL(20:4(5Z,8Z,11Z,14Z)/18:4(6Z,9Z,12Z,15Z)/20:4(5Z,8Z,11Z,14Z)/16:0) (SMP0244386)

Organism: Homo sapiens
Category: Metabolite Pathway / Metabolic

Summary
Cardiolipin (CL) is an important component of the inner mitochondrial membrane where it constitutes about 20% of the total lipid composition. It is essential for the optimal function of numerous enzymes that are involved in mitochondrial energy metabolism (Wikipedia). Cardiolipin biosynthesis occurs mainly in the mitochondria, but there also exists an alternative synthesis route for CDP-diacylglycerol that takes place in the endoplasmic reticulum. This second route may supplement this pathway. All membrane-localized enzymes are coloured dark green in the image. First, dihydroxyacetone phosphate (or glycerone phosphate) from glycolysis is used by the cytosolic enzyme glycerol-3-phosphate dehydrogenase [NAD(+)] to synthesize sn-glycerol 3-phosphate. Second, the mitochondrial outer membrane enzyme glycerol-3-phosphate acyltransferase esterifies an acyl-group to the sn-1 position of sn-glycerol 3-phosphate to form 1-acyl-sn-glycerol 3-phosphate (lysophosphatidic acid or LPA). Third, the enzyme 1-acyl-sn-glycerol-3-phosphate acyltransferase converts LPA into phosphatidic acid (PA or 1,2-diacyl-sn-glycerol 3-phosphate) by esterifying an acyl-group to the sn-2 position of the glycerol backbone. PA is then transferred to the inner mitochondrial membrane to continue cardiolipin synthesis. Fourth, magnesium-dependent phosphatidate cytidylyltransferase catalyzes the conversion of PA into CDP-diacylglycerol. Fifth, CDP-diacylglycerol--glycerol-3-phosphate 3-phosphatidyltransferase synthesizes phosphatidylglycerophosphate (PGP). Sixth, phosphatidylglycerophosphatase and protein-tyrosine phosphatase dephosphorylates PGP to form phosphatidylglycerol (PG). Last, cardiolipin synthase catalyzes the synthesis of cardiolipin by transferring a phosphatidyl group from a second CDP-diacylglycerol to PG. It requires a divalent metal cation cofactor.

Proteins
Glycerol-3-phosphate dehydrogenase [NAD(+)], cytoplasmic (GPD1, P21695); 1-Acyl-sn-glycerol-3-phosphate acyltransferase epsilon (AGPAT5, Q9NUQ2); Phosphatidate cytidylyltransferase 2 (CDS2, O95674); CDP-diacylglycerol--glycerol-3-phosphate 3-phosphatidyltransferase, mitochondrial (PGS1, Q32NB8); Phosphatidylglycerophosphatase and protein-tyrosine phosphatase 1 (PTPMT1, Q8WUK0); Cardiolipin synthase (CRLS1, Q9UJA2); Glycerol-3-phosphate acyltransferase

Genes in the diagram
GPAM

Metabolites
Arachidonyl-CoA; CDP-DG(20:4(5Z,8Z,11Z,14Z)/16:0); Coenzyme A; Cytidine monophosphate; Cytidine triphosphate; Dihydroxyacetone phosphate; Glycerol 3-phosphate; Hydrogen Ion; LysoPA(20:4(5Z,8Z,11Z,14Z)/0:0); NAD; NADH; PA(20:4(5Z,8Z,11Z,14Z)/18:4(6Z,9Z,12Z,15Z)); PG(16:0/16:0); Phosphate; Pyrophosphate; Stearidonoyl-CoA; Water

Reactions among these elements
1. Dihydroxyacetone phosphate + NADH => Glycerol 3-phosphate + NAD; enzyme: Glycerol-3-phosphate dehydrogenase [NAD(+)], cytoplasmic (GPD1)
2. Arachidonyl-CoA + Glycerol 3-phosphate => Coenzyme A + LysoPA(20:4(5Z,8Z,11Z,14Z)/0:0); enzyme: Glycerol-3-phosphate acyltransferase (GPAM)

References
PMID 16678169, PMID 21173190, PMID 22409430, PMID 18238778, PMID 16460752, PMID 24549054, PMID 7772607, PMID 14702039, PMID 17974005